Lactobacillus reuteri strain CSF8 (Tjmoutinho/Lactobacillus): Anthocyanin biosynthesis
Organism: Limosilactobacillus reuteri
6 reactions and 1 gene.
The model file names no subsystems; reactions are grouped by the subsystem or pathway that their identifiers have in BiGG, VMH, KEGG or MetaCyc, so a group may be only a fragment of its pathway.

- 4-Coumaroyl-CoA + Pelargonin <-> CoA + Pelargonidin 3-O-beta-D-glucoside 5-O-(6-coumaroyl-beta-D-glucoside) in the cytosol. hydroxycinnamoyl-CoA:anthocyanidin 3,5-diglucoside 5-O-glucoside-6'''-O-hydroxycinnamoyltransferase (EC 2.3.1.153), encoded by 1598_._289_._peg_._1762.
- Caffeoyl-CoA + Cyanin <-> CoA + Cyanidin 3-glucoside 5-caffeoylglucoside in the cytosol. hydroxycinnamoyl-CoA:anthocyanidin 3,5-diglucoside 5-O-glucoside-6'''-O-hydroxycinnamoyltransferase (EC 2.3.1.153), encoded by 1598_._289_._peg_._1762.
- Caffeoyl-CoA + Delphin <-> CoA + Delphinidin 3-glucoside 5-caffoyl-glucoside in the cytosol. hydroxycinnamoyl-CoA:anthocyanidin 3,5-diglucoside 5-O-glucoside-6'''-O-hydroxycinnamoyltransferase (EC 2.3.1.153), encoded by 1598_._289_._peg_._1762.
- 4-Coumaroyl-CoA + Delphin <-> CoA + Delphinidin 3-O-beta-D-glucoside 5-O-(6-coumaroyl-beta-D-glucoside) in the cytosol. hydroxycinnamoyl-CoA:anthocyanidin 3,5-diglucoside 5-O-glucoside-6'''-O-hydroxycinnamoyltransferase (EC 2.3.1.153), encoded by 1598_._289_._peg_._1762.
- Caffeoyl-CoA + Pelargonin <-> CoA + Pelargonidin 3-glucoside 5-caffeoylglucoside in the cytosol. hydroxycinnamoyl-CoA:anthocyanidin 3,5-diglucoside 5-O-glucoside-6'''-O-hydroxycinnamoyltransferase (EC 2.3.1.153), encoded by 1598_._289_._peg_._1762.
- 4-Coumaroyl-CoA + Cyanin <-> CoA + Cyanidin 3-O-beta-D-glucoside 5-O-(6-coumaroyl-beta-D-glucoside) in the cytosol. hydroxycinnamoyl-CoA:anthocyanidin 3,5-diglucoside 5-O-glucoside-6'''-O-hydroxycinnamoyltransferase (EC 2.3.1.153), encoded by 1598_._289_._peg_._1762.